A KEGG organism pathway
Organism: Klebsiella pneumoniae KCTC 2242 (Prokaryotes > Bacteria > Enterobacteria > Klebsiella)
Genes are placed on KEGG's reference pathway by orthology. The organism may not use every step.
Only part of this genome's gene assignments is listed here.

Genes
* mraY (KPN2242_02890): phospho-N-acetylmuramoyl-pentapeptide-transferase [K01000; EC 2.7.8.13]
* alr (KPN2242_00240): alanine racemase [K01775; EC 5.1.1.1]
* KPN2242_14500: alanine racemase [K01775; EC 5.1.1.1]
* ddl (KPN2242_02915): D-alanine--D-alanine ligase [K01921; EC 6.3.2.4]
* murF (KPN2242_02885): UDP-N-acetylmuramoyl-tripeptide--D-alanyl-D-alanine ligase [K01929; EC 6.3.2.10]
* murG (KPN2242_02905): undecaprenyldiphospho-muramoylpentapeptide beta-N-acetylglucosaminyltransferase [K02563; EC 2.4.1.227]

The pathway described above: Vancomycin resistance - Klebsiella pneumoniae KCTC 2242
KEGG pathway kpo01502
Class: Human Diseases > Drug resistance: antimicrobial

Vancomycin (VCM) is a glycopeptide antibiotic agent that inhibits the synthesis of peptidolgycan in the production of bacterial cell walls. It is active in most Gram-positive bacteria and acts by binding to the D-Ala-D-Ala C-terminus of pentapeptide, thus blocking the addition of subunits to the peptidoglycan backbone. The resistance to VCM was first described among enterococci in the late 1980s in Europe. Subsequently, vancomycin-resistant enteococci (VRE) have been observed in many countries. The genes encoding resistance are carried on plasmids that can tranfer themselves from cell to cell and on tranponsons that can jump from plamids to the chromosome. Up to now, at least six resistance operon types are characterized, namely VanA, VanB, VanC, VanD, VanE and VanG. The VanA and VanB operons are detected on plasmids or in the chromosome, whereas the rest are found in the chromosome. In addition, Streptomyces, which is non-pathogenic, non-glycopeptide-producing actinomycete, also shows high-level resistance to VCM. In Streptomyces, novel genes (vanK and vanJ) are characterized with no counterparts found in the resistance clusters of pathogenic bacteria. The expression of vancomycin resistance pathway is induced by the VanS-VanR two component system, and D-Ala-D-Lac or D-Ala-D-Ser dipsipeptides are formed in place of D-Ala-D-Ala dipeptide. Thus, VCM cannot bind to pentadepsipeptide[D-Lac] or pentadepsipeptide[D-Ser]. The D-Ala-D-Lac variation shows high levels of resistance to VCM, especially in VanA type, wheras the D-Ala-D-Ser variation shows low levels of resistance. The modified pepidoglycan can interact with cross-linking enzymes (PBPs), thus cell wall is successfully formed.

Related pathways
* Peptidoglycan biosynthesis
